Purine metabolism in Oscillibacter sp. CAG:241
Subsystem of 1262911.0 (lanl/friendlyNets), a genome-scale metabolic model of Oscillibacter sp. CAG:241. It holds 49 reactions and 28 genes.
The model file names no subsystems; reactions are grouped by the subsystem or pathway that their identifiers have in BiGG, VMH, KEGG or MetaCyc, so a group may be only a fragment of its pathway.

reaction | equation | compartment | EC | gene rule | PMID
rxn01962_c0: XTP pyrophosphohydrolase | XTP + H2O → XMP + PPi + 2 H+ | cytosol | 3.6.1.-, 3.6.1.19, 3.6.1.66 | CDB26228.1 | -
rxn00917_c0: Xanthosine-5'-phosphate:L-glutamine amido-ligase (AMP-forming) | L-Glutamine + H2O + ATP + XMP → PPi + AMP + L-Glutamate + 3 H+ + GMP | cytosol | 6.3.5.2 | CDB27391.1 or CDB27391.1 | -
rxn00913_c0: Guanosine 5'-monophosphate phosphohydrolase | GMP + H2O → Guanosine + Phosphate | cytosol | 3.1.3.5 | CDB26368.1 | -
rxn01548_c0: guanosine:phosphate alpha-D-ribosyltransferase | Phosphate + Guanosine ⇌ Guanine + Ribose 1-phosphate | cytosol | 2.4.2.1, 2.4.2.15 | CDB25823.1 | -
rxn00915_c0: GMP:diphosphate 5-phospho-alpha-D-ribosyltransferase | PRPP + Guanine → PPi + H+ + GMP | cytosol | 2.4.2.22, 2.4.2.7, 2.4.2.8 | CDB25419.1 | -
rxn00239_c0: ATP:GMP phosphotransferase | ATP + H+ + GMP ⇌ ADP + GDP | cytosol | 2.7.4.8 | CDB26752.1 | -
rxn01446_c0: Deoxyguanosine:orthophosphate ribosyltransferase | Phosphate + Deoxyguanosine ⇌ Guanine + deoxyribose-1-phosphate | cytosol | 2.4.2.1, 2.4.2.4 | CDB25823.1 | -
rxn01225_c0: Guanine aminohydrolase | H2O + H+ + Guanine → NH3 + XAN | cytosol | 3.5.4.3 | CDB25887.1 or CDB26936.1 | -
rxn01297_c0: hypoxanthine:NAD+ oxidoreductase | H2O + NAD + HYXN ⇌ XAN + NADH + H+ | cytosol | 1.17.1.4 | CDB26532.1 or CDB26365.1 or CDB26363.1 or CDB26364.1 | -
rxn01522_c0: xanthine:NAD+ oxidoreductase | H2O + NAD + XAN → Urate + NADH + H+ | cytosol | 1.1.1.204, 1.17.1.4 | (CDB26532.1 or CDB26365.1) and CDB26363.1 and CDB26364.1 | -
rxn01544_c0: XMP:pyrophosphate phosphoribosyltransferase | PRPP + XAN → PPi + H+ + XMP | cytosol | 2.4.2.22, 2.4.2.8 | CDB27392.1 | -
rxn01961_c0: Xanthosine 5'-phosphate phosphohydrolase | H2O + XMP → Xanthosine + Phosphate | cytosol | 3.1.3.5 | CDB26368.1 | -
rxn01649_c0: Xanthosine:orthophosphate ribosyltransferase | Phosphate + Xanthosine ⇌ XAN + Ribose 1-phosphate | cytosol | 2.4.2.-, 2.4.2.1 | CDB25823.1 | -
rxn01358_c0: inosine:phosphate alpha-D-ribosyltransferase | Phosphate + Inosine ⇌ Ribose 1-phosphate + HYXN | cytosol | 2.4.2.1, 2.4.2.15 | CDB25823.1 | -
rxn00836_c0: IMP:diphosphate phospho-D-ribosyltransferase | PRPP + HYXN → PPi + H+ + IMP | cytosol | 2.4.2.8 | CDB25419.1 | -
rxn00838_c0: IMP:L-aspartate ligase (GDP-forming) | GTP + L-Aspartate + IMP → Phosphate + GDP + 2 H+ + Adenylosuccinate | cytosol | 6.3.4.4 | CDB24980.1 | -
rxn00800_c0: N6-(1,2-dicarboxyethyl)AMP AMP-lyase (fumarate-forming) | Adenylosuccinate ⇌ AMP + Fumarate | cytosol | 4.3.2.2 | CDB24979.1 or CDB24979.1 | -
rxn03136_c0: 1-(5'-Phosphoribosyl)-5-amino-4-(N-succinocarboxamide)-imidazole AMP-lyase | SAICAR ⇌ H+ + Fumarate + AICAR | cytosol | 4.3.2.2 | CDB24979.1 | -
rxn03039_c0: 1-(5'-Phosphoribosyl)-5-amino-4-imidazolecarboxamide:pyrophosphate phosphoribosyltransferase | AICAR + PPi + H+ ⇌ 5-Amino-4-imidazolecarboxyamide + PRPP | cytosol | 2.4.2.7 | CDB27584.1 | -
rxn00139_c0: AMP:diphosphate phospho-D-ribosyltransferase | PRPP + Adenine → PPi + AMP + H+ | cytosol | 2.4.2.7, 2.4.2.8 | CDB27584.1 | -
rxn00831_c0: Inosine 5'-monophosphate phosphohydrolase | H2O + IMP → Phosphate + Inosine | cytosol | 3.1.3.5, 3.1.3.99 | CDB26368.1 | -
rxn01985_c0: Deoxyinosine:orthophosphate ribosyltransferase | Deoxyinosine + Phosphate ⇌ HYXN + deoxyribose-1-phosphate | cytosol | 2.4.2.1, 2.4.2.4 | CDB25823.1 | -
rxn01859_c0: Deoxyadenosine:orthophosphate ribosyltransferase | Deoxyadenosine + Phosphate ⇌ deoxyribose-1-phosphate + Adenine | cytosol | 2.4.2.1 | CDB25823.1 | -
rxn00926_c0: Adenine aminohydrolase | H2O + H+ + Adenine → NH3 + HYXN | cytosol | 3.5.4.2 | CDB26530.1 | -
rxn01138_c0: Adenosine:phosphate alpha-D-ribosyltransferase | Phosphate + Adenosine ⇌ Adenine + Ribose 1-phosphate | cytosol | 2.4.2.1 | CDB25823.1 | -
rxn00242_c0: guanosine-3',5'-bis(diphosphate) 3'-diphosphohydrolase | Guanosine 3',5'-bis(diphosphate) + H2O → GDP + PPi | cytosol | 3.1.7.2 | CDB26088.1 | -
rxn00514_c0: Inosine 5'-triphosphate pyrophosphohydrolase | ITP + H2O → PPi + 2 H+ + IMP | cytosol | 3.6.1.-, 3.6.1.19, 3.6.1.8 | CDB26228.1 | -
rxn00097_c0: ATP:AMP phosphotransferase | ATP + AMP + H+ ⇌ 2 ADP | cytosol | 2.7.4.3 | CDB26441.1 | -
rxn05234_c0: 2'-Deoxyguanosine 5'-triphosphate:oxydized-thioredoxin 2'-oxidoreductase | GTP + trdrd → H2O + dGTP + trdox | cytosol | 1.17.4.2 | CDB27147.1 | -
rxn01354_c0: dGTP:pyruvate 2-O-phosphotransferase | dGTP + Pyruvate ⇌ dGDP + Phosphoenolpyruvate + H+ | cytosol | 2.7.1.40 | CDB26708.1 or CDB25974.1 | -
rxn00840_c0: dATP:pyruvate 2-O-phosphotransferase | Pyruvate + dATP ⇌ Phosphoenolpyruvate + H+ + dADP | cytosol | 2.7.1.40 | CDB26708.1 or CDB25974.1 | -
rxn01127_c0: ATP:dAMP phosphotransferase | dAMP + ATP + H+ ⇌ ADP + dADP | cytosol | 2.7.4.11, 2.7.4.3 | CDB26441.1 | -
rxn01509_c0: ATP:(d)GMP phosphotransferase | ATP + H+ + dGMP ⇌ ADP + dGDP | cytosol | 2.7.4.12, 2.7.4.8 | CDB26752.1 | -
rxn01351_c0: 2'-Deoxyguanosine 5'-triphosphate diphosphohydrolase | H2O + dGTP → PPi + 2 H+ + dGMP | cytosol | 3.6.1.-, 3.6.1.19 | CDB26097.1 | -
rxn01445_c0: 2'-Deoxyguanosine 5'-monophosphate phosphohydrolase | dGMP + H2O → Deoxyguanosine + Phosphate | cytosol | 3.1.3.5 | CDB26368.1 | -
rxn01444_c0: ATP:deoxyguanosine 5'-phosphotransferase | ATP + Deoxyguanosine → ADP + H+ + dGMP | cytosol | 2.7.1.113 | - | -
rxn00132_c0: Adenosine 5'-monophosphate phosphohydrolase | H2O + AMP → Adenosine + Phosphate | cytosol | 3.1.3.5 | CDB26368.1 | -
rxn00775_c0: ADPribose ribophosphohydrolase | ADPribose + H2O → AMP + 2 H+ + ribose-5-phosphate | cytosol | 3.6.1.-, 3.6.1.13, 3.6.1.21 | CDB26531.1 | -
rxn00304_c0: GTP:pyruvate 2-O-phosphotransferase | Pyruvate + GTP → GDP + Phosphoenolpyruvate + H+ | cytosol | 2.7.1.40 | CDB26708.1 or CDB25974.1 | -
rxn00303_c0: ATP:GTP 3'-diphosphotransferase | ATP + GTP → Guanosine 5'-triphosphate,3'-diphosphate + AMP + 2 H+ | cytosol | 2.7.6.5 | CDB24934.1 or CDB26088.1 | -
rxn00241_c0: GTP phosphohydrolase (vesicle-releasing) | H2O + GTP → Phosphate + GDP + H+ | cytosol | 3.6.1.15, 3.6.1.5, 3.6.5.1 | CDB26734.1 | -
rxn01507_c0: 2'-Deoxyadenosine 5'-monophosphate phosphohydrolase | H2O + dAMP → Phosphate + Deoxyadenosine | cytosol | 3.1.3.5 | CDB26368.1 | -
rxn00301_c0: GTP diphosphohydrolase (diphosphate-forming) | H2O + GTP → PPi + 2 H+ + GMP | cytosol | 3.6.1.19, 3.6.1.8 | CDB26097.1 | -
rxn05233_c0: 2'-Deoxyguanosine 5'-diphosphate:oxidized-thioredoxin 2'-oxidoreductase | GDP + trdrd → H2O + dGDP + trdox | cytosol | 1.17.4.1 | CDB25502.1 | -
rxn00114_c0: ATP:carbamate phosphotransferase | ATP + CO2 + NH3 ⇌ ADP + 2 H+ + Carbamoylphosphate | cytosol | 2.7.2.2 | CDB27464.1 | -
rxn00063_c0: ATP diphosphohydrolase (diphosphate-forming) | H2O + ATP → PPi + AMP + 2 H+ | cytosol | 3.6.1.8 | CDB26097.1 | -
rxn02518_c0: 2'-Deoxyinosine-5'-triphosphate pyrophosphohydrolase | dITP + H2O → dIMP + PPi + 2 H+ | cytosol | 3.6.1.-, 3.6.1.19 | CDB26228.1 | -
rxn05232_c0: 2'-Deoxyadenosine 5'-triphosphate:oxydized-thioredoxin 2'-oxidoreductase | ATP + trdrd → H2O + dATP + trdox | cytosol | 1.17.4.2 | CDB27147.1 | -
rxn04457_c0: rxn04457 | 5-Hydroxy-2-oxo-4-ureido-2,5-dihydro-1H-imidazole-5-carboxylate → (R)-Allantoin + CO2 | cytosol | - | - | -